AGORA2 Bacillus amyloliquefaciens FZB42: Glutamate metabolism
Organism: Bacillus amyloliquefaciens FZB42
11 reactions and 17 genes.

reaction | equation | compartment | EC | gene rule | PMID
1-pyrroline-5-carboxylate dehydrogenase | 1-Pyrroline-5-carboxylate + 2 H2O + NAD+ → L-glutamate + H+ + NADH | cytosol | 1.5.1.12 | RBAM_RS17465 or pruA [RBAM_RS01735] | -
Glutamine Synthetase | ATP + L-glutamate + Ammonium → ADP + L-glutamine + H+ + phosphate | cytosol | 6.3.1.2 | 326423.5.1742_18.peg | -
glutaminase | L-glutamine + H2O → L-glutamate + Ammonium | cytosol | 1.4.1.13, 1.4.7.1, 3.5.1.2, 3.5.1.38, 4.3.3.6, 6.3.4.2, 6.3.5.2, 6.3.5.4, 6.3.5.5 | 326423.5.1473.peg or 326423.5.244.peg | -
glutamate dehydrogenase (NAD) | L-glutamate + H2O + NAD+ → 2-Oxoglutarate + H+ + NADH + Ammonium | cytosol | 1.4.1.4 | 326423.5.2129_6.peg or 326423.5.3549_6.peg | -
4-aminobutyrate transaminase | 4-Aminobutanoate + 2-Oxoglutarate → L-glutamate + Succinic semialdehyde | cytosol | 2.6.1.19 | gabT [RBAM_RS02080] or RBAM_RS12400 | -
glutamate dehydrogenase (NADP) | L-glutamate + H2O + NADP+ ⇌ 2-Oxoglutarate + H+ + NADPH + Ammonium | cytosol | 1.4.1.4 | 326423.5.2129_2.peg or 326423.5.3549_2.peg | -
D-alanine transaminase | 2-Oxoglutarate + D-alanine ⇌ D-Glutamate + Pyruvate | cytosol | 2.6.1.21 | RBAM_RS04940 | -
glutamate racemase | D-Glutamate ⇌ L-glutamate | cytosol | 5.1.1.3 | 326423.5.2580.peg | -
L-Glutamate:NADP+ oxidoreductase (transaminating) | 2 L-glutamate + NADP+ ⇌ 2-Oxoglutarate + L-glutamine + H+ + NADPH | cytosol | 1.4.1.13 | RBAM_RS09290 and RBAM_RS09285 | -
glutamate synthase (NADH2) | 2-Oxoglutarate + L-glutamine + H+ + NADH → 2 L-glutamate + NAD+ | cytosol | 1.4.1.13 | 326423.5.1874_2.peg or 326423.5.1875_1.peg | -
1-pyrroline-5-carboxylate dehydrogenase | L-Glutamate 5-semialdehyde + H2O + NAD+ → L-glutamate + 2 H+ + NADH | cytosol | 1.5.1.12 | RBAM_RS17465 or pruA [RBAM_RS01735] | -